Lactobacillus rhamnosus strain ASCC 290 (Tjmoutinho/Lactobacillus): Cysteine and methionine metabolism
Organism: Lacticaseibacillus rhamnosus
9 reactions and 12 genes.
The model file names no subsystems; reactions are grouped by the subsystem or pathway that their identifiers have in BiGG, VMH, KEGG or MetaCyc, so a group may be only a fragment of its pathway.

- H2O + 5-Methylthioadenosine <=> Adenine + 5-Methylthio-D-ribose in the cytosol. Methylthioadenosine methylthioribohydrolase (EC 3.2.2.16, 3.2.2.9), encoded by 47715_._129_._peg_._1064 and 47715_._129_._peg_._1064.
- H2O + S-Adenosyl-homocysteine <=> Adenine + S-Ribosylhomocysteine in the cytosol. S-Adenosyl-L-homocysteine homocysteinylribohydrolase (EC 3.2.2.9), encoded by 47715_._129_._peg_._1064 and 47715_._129_._peg_._1064.
- Homocysteine + 5-Methyltetrahydropteroyltri-L-glutamate <=> L-Methionine + Tetrahydropteroyltri-L-glutamate in the cytosol. 5-Methyltetrahydropteroyltri-L-glutamate:L-homocysteine S-methyltransferase (EC 2.1.1.14), encoded by 47715_._129_._peg_._395.
- H2O + ATP + L-Methionine => Phosphate + PPi + S-Adenosyl-L-methionine + H+ in the cytosol. ATP:L-methionine S-adenosyltransferase (EC 2.5.1.6), encoded by 47715_._129_._peg_._622.
- L-Glutamate + 4-methylthio 2-oxobutyrate <=> 2-Oxoglutarate + L-Methionine in the cytosol. 2-keto-4-methylthiobutyrate transamination (EC 2.6.1.5, 2.6.1.57), encoded by 47715_._129_._peg_._2655.
- NAD + 3-Mercaptolactate <=> NADH + H+ + Mercaptopyruvate in the cytosol. 3-Mercaptolactate:NAD+ oxidoreductase (EC 1.1.1.27), encoded by 47715_._129_._peg_._1086 or 47715_._129_._peg_._2276 or 47715_._129_._peg_._2345 or 47715_._129_._peg_._404.
- Succinyl-CoA + L-Homoserine => CoA + O-Succinyl-L-homoserine in the cytosol. Succinyl-CoA:L-homoserine O-succinyltransferase (EC 2.3.1.46), encoded by 47715_._129_._peg_._369.
- H2S + O-Acetyl-L-serine => Acetate + L-Cysteine in the cytosol. O3-acetyl-L-serine:hydrogen-sulfide 2-amino-2-carboxyethyltransferase (EC 2.5.1.47, 2.5.1.65), encoded by 47715_._129_._peg_._370.
- H2O + L-Cysteine => NH3 + Pyruvate + H+ + H2S in the cytosol. L-Cysteine hydrogen-sulfide-lyase (deaminating; pyruvate-forming) (EC 4.1.99.1, 4.4.1.1, 4.4.1.28), encoded by 47715_._129_._peg_._373 or 47715_._129_._peg_._640.